Path2Models BMID000000142547: Pantothenate and CoA biosynthesis
Organism: Methanosarcina mazei Tuc01
11 reactions and 11 genes.
The model assigns no subsystems; reactions are grouped by the KEGG pathway of their KEGG reaction, so a group may be only a fragment of its pathway. Arrows are two-way because the pipeline did not curate directions.

1. pyruvate:pyruvate acetaldehydetransferase (decarboxylating), EC 2.2.1.6, 4.1.3.18
   H(+) + 2 pyruvate <-> CO(2) + 2-acetyllactate  (intracellular)
   Genes: ilvN or MMTUC01_RS03170 or MMTUC01_RS11095 or MMTUC01_RS13365

2. 2,3-Dihydroxy-3-methylbutanoate:NADP+ oxidoreductase (isomerizing), EC 1.1.1.86
   H(+) + 2-acetyllactate + NADPH <-> NADP(+) + 2,3-dihydroxy-3-methylbutanoate  (intracellular)
   Genes: ilvC

3. 2,3-Dihydroxy-3-methylbutanoate hydro-lyase, EC 4.2.1.9
   2,3-dihydroxy-3-methylbutanoate <-> H2O + 3-methyl-2-oxobutanoate  (intracellular)
   Genes: ilvD

4. L-Valine:2-oxoglutarate aminotransferase, EC 2.6.1.42, 2.6.1.6
   3-methyl-2-oxobutanoate + L-glutamate <-> L-valine zwitterion + 2-oxoglutarate  (intracellular)
   Genes: ilvE

5. N-[(R)-4'-Phosphopantothenoyl]-L-cysteine carboxy-lyase, EC 4.1.1.36
   H(+) + N-[(R)-4-phosphonatopantothenoyl]-L-cysteinate <-> CO(2) + D-pantetheine 4'-phosphate  (intracellular)
   Genes: coaBC

6. ATP:pantetheine-4'-phosphate adenylyltransferase, EC 2.7.7.3
   H(+) + ATP + D-pantetheine 4'-phosphate <-> diphosphate(3-) + 3'-dephospho-CoA(2-)  (intracellular)
   Genes: MMTUC01_RS02235

7. Dephospho-CoA nucleotidohydrolase, EC 3.6.1.9
   H2O + 3'-dephospho-CoA(2-) <-> 2 H(+) + AMP + D-pantetheine 4'-phosphate  (intracellular)
   Genes: MMTUC01_RS02235

8. (R)-4'-Phosphopantothenate:L-cysteine ligase, EC 6.3.2.5
   H(+) + diphosphate(3-) + AMP + N-[(R)-4-phosphonatopantothenoyl]-L-cysteinate <-> ATP + (R)-4'-phosphopantothenate + L-cysteine zwitterion  (intracellular)
   Genes: coaBC

9. (R)-4'-Phosphopantothenate:L-cysteine ligase, EC 6.3.2.5
   (R)-4'-phosphopantothenate + L-cysteine zwitterion + CTP(3-) <-> H(+) + diphosphate(3-) + CMP + N-[(R)-4-phosphonatopantothenoyl]-L-cysteinate  (intracellular)
   Genes: coaBC

10. (R)-4-phosphopantoate:beta-alanine ligase (AMP-forming), EC 6.3.2.36
   H(+) + diphosphate(3-) + AMP + (R)-4'-phosphopantothenate <-> beta-alanine zwitterion + (R)-4-phosphonatopantoate + ATP  (intracellular)
   Genes: MMTUC01_RS10835

11. ATP:(R)-pantoate 4-phosphotransferase, EC 2.7.1.169
   H(+) + (R)-4-phosphonatopantoate + ADP <-> ATP + (R)-pantoate  (intracellular)
   Genes: MMTUC01_RS10840